One subsystem of GFM_TBepimetabat3207_SEED_model (celawson87/reverseEcology), a genome-scale metabolic model of an organism or community that the file does not name: 10 reactions and 7 genes.
The model file names no subsystems; reactions are grouped by the subsystem or pathway that their identifiers have in BiGG, VMH, KEGG or MetaCyc, so a group may be only a fragment of its pathway.

reaction | equation | compartment | EC | gene rule | PMID
phosphopantothenate-cysteine ligase | L-Cysteine + 4-phosphopantothenate + CTP -> PPi + (R)-4'-Phosphopantothenoyl-L-cysteine + CMP | cytosol_0 | 6.3.2.5 | kb|g.236056.CDS.126 | -
N-[(R)-4'-Phosphopantothenoyl]-L-cysteine carboxy-lyase | H+ + (R)-4'-Phosphopantothenoyl-L-cysteine -> CO2 + Phosphopantetheine | cytosol_0 | 4.1.1.36 | kb|g.236056.CDS.126 and kb|g.236056.CDS.126 | -
ATP:pantetheine-4'-phosphate adenylyltransferase | ATP + Phosphopantetheine <-> Dephospho-CoA + PPi | cytosol_0 | 2.7.7.3 | kb|g.236056.CDS.1073 | -
ATP:dephospho-CoA 3'-phosphotransferase | Dephospho-CoA + ATP -> CoA + ADP | cytosol_0 | 2.7.1.24 | kb|g.236056.CDS.216 | -
CoA:apo-[acyl-carrier-protein] pantetheinephosphotransferase | apo-ACP + CoA <-> ACP + Adenosine 3-5-bisphosphate | cytosol_0 | 2.7.8.7 | kb|g.236056.CDS.344 | -
2,3-Dihydroxy-3-methylbutanoate:NADP+ oxidoreductase (isomerizing) | H+ + ALCTT + NADPH <-> NADP + 2,3-Dihydroxy-isovalerate | cytosol_0 | 1.1.1.86 | kb|g.236056.CDS.691 | -
2,3-Dihydroxy-3-methylbutanoate hydro-lyase | 2,3-Dihydroxy-isovalerate -> 3-Methyl-2-oxobutanoate + H2O | cytosol_0 | 4.2.1.9 | kb|g.236056.CDS.1145 | -
5,10-Methylenetetrahydrofolate:3-methyl-2-oxobutanoate | 3-Methyl-2-oxobutanoate + H2O + 5-10-Methylenetetrahydrofolate <-> 2-Dehydropantoate + Tetrahydrofolate | cytosol_0 | 2.1.2.11 | kb|g.236056.CDS.34 | -
(R)-Pantoate:NADP+ 2-oxidoreductase | NADP + Pantoate <-> H+ + 2-Dehydropantoate + NADPH | cytosol_0 | 1.1.1.169 | kb|g.236056.CDS.691 | -
(R)-4'-Phosphopantothenate:L-cysteine ligase | ATP + L-Cysteine + 4-phosphopantothenate -> AMP + PPi + (R)-4'-Phosphopantothenoyl-L-cysteine | cytosol_0 | 6.3.2.5 | kb|g.236056.CDS.126 | -

Subsystem: Pantothenate and CoA biosynthesis